Pathway: Histidine metabolism - Shewanella baltica OS223
KEGG pathway sbp00340
Organism: Shewanella baltica OS223 (Prokaryotes > Bacteria > other Gammaproteobacteria > Shewanella)
Genes are placed on KEGG's reference pathway by orthology. The organism may not use every step.
Class: Metabolism > Amino acid metabolism

## Histidine biosynthesis, PRPP => histidine (module M00026, complete in this genome)
(1) 5-Phospho-alpha-D-ribose 1-diphosphate <=> 1-(5-Phospho-D-ribosyl)-ATP. 1-(5-Phospho-D-ribosyl)-ATP + Diphosphate <=> ATP + 5-Phospho-alpha-D-ribose 1-diphosphate (R01071, EC 2.4.2.17). Catalysed by ATP phosphoribosyltransferase: Sbal223_1933.
(2) 1-(5-Phospho-D-ribosyl)-ATP => Phosphoribosyl-AMP. 1-(5-Phospho-D-ribosyl)-ATP + H2O <=> Phosphoribosyl-AMP + Diphosphate (R04035, EC 3.6.1.31). Catalysed by phosphoribosyl-AMP cyclohydrolase / phosphoribosyl-ATP pyrophosphohydrolase: Sbal223_1926.
(3) Phosphoribosyl-AMP => 5-(5-Phospho-D-ribosylaminoformimino)-1-(5-phosphoribosyl)-imidazole-4-carboxamide. Phosphoribosyl-AMP + H2O <=> 5-(5-Phospho-D-ribosylaminoformimino)-1-(5-phosphoribosyl)-imidazole-4-carboxamide (R04037, EC 3.5.4.19). Catalysed by phosphoribosyl-AMP cyclohydrolase / phosphoribosyl-ATP pyrophosphohydrolase: Sbal223_1926.
(4) 5-(5-Phospho-D-ribosylaminoformimino)-1-(5-phosphoribosyl)-imidazole-4-carboxamide <=> N-(5'-Phospho-D-1'-ribulosylformimino)-5-amino-1-(5''-phospho-D-ribosyl)-4-imidazolecarboxamide (R04640, EC 5.3.1.16). Catalysed by phosphoribosylformimino-5-aminoimidazole carboxamide ribotide isomerase: Sbal223_1928.
(5) N-(5'-Phospho-D-1'-ribulosylformimino)-5-amino-1-(5''-phospho-D-ribosyl)-4-imidazolecarboxamide => D-erythro-1-(Imidazol-4-yl)glycerol 3-phosphate. N-(5'-Phospho-D-1'-ribulosylformimino)-5-amino-1-(5''-phospho-D-ribosyl)-4-imidazolecarboxamide + L-Glutamine <=> D-erythro-1-(Imidazol-4-yl)glycerol 3-phosphate + 1-(5'-Phosphoribosyl)-5-amino-4-imidazolecarboxamide + L-Glutamate (R04558, EC 4.3.2.10). Catalysed by imidazole glycerol-phosphate synthase subunit HisF: Sbal223_1927; imidazole glycerol-phosphate synthase subunit HisH: Sbal223_1929.
(6) D-erythro-1-(Imidazol-4-yl)glycerol 3-phosphate => 3-(Imidazol-4-yl)-2-oxopropyl phosphate. D-erythro-1-(Imidazol-4-yl)glycerol 3-phosphate <=> 3-(Imidazol-4-yl)-2-oxopropyl phosphate + H2O (R03457, EC 4.2.1.19). Catalysed by imidazoleglycerol-phosphate dehydratase / histidinol-phosphatase: Sbal223_1930.
(7) 3-(Imidazol-4-yl)-2-oxopropyl phosphate <=> L-Histidinol phosphate. L-Histidinol phosphate + 2-Oxoglutarate <=> 3-(Imidazol-4-yl)-2-oxopropyl phosphate + L-Glutamate (R03243, EC 2.6.1.9). Catalysed by histidinol-phosphate aminotransferase: Sbal223_1931.
(8) L-Histidinol phosphate => L-Histidinol. L-Histidinol phosphate + H2O <=> L-Histidinol + Orthophosphate (R03013, EC 3.1.3.15). Catalysed by imidazoleglycerol-phosphate dehydratase / histidinol-phosphatase: Sbal223_1930.
(9) L-Histidinol => L-Histidinal. L-Histidinol + NAD+ <=> L-Histidinal + NADH + H+ (R03012, EC 1.1.1.23). Catalysed by histidinol dehydrogenase: Sbal223_1932.
(10) L-Histidinal => L-Histidine. L-Histidinal + H2O + NAD+ <=> L-Histidine + NADH + H+ (R01163, EC 1.1.1.23). Catalysed by histidinol dehydrogenase: Sbal223_1932.

## Histidine degradation, histidine => N-formiminoglutamate => glutamate (module M00045, complete in this genome)
(1) L-Histidine => Urocanate. L-Histidine <=> Urocanate + Ammonia (R01168, EC 4.3.1.3). Catalysed by histidine ammonia-lyase: Sbal223_0344, Sbal223_0103.
(2) Urocanate => 4-Imidazolone-5-propanoate. 4-Imidazolone-5-propanoate <=> Urocanate + H2O (R02914, EC 4.2.1.49). Catalysed by urocanate hydratase: Sbal223_0102.
(3) 4-Imidazolone-5-propanoate => N-Formimino-L-glutamate. 4-Imidazolone-5-propanoate + H2O <=> N-Formimino-L-glutamate (R02288, EC 3.5.2.7). Catalysed by imidazolonepropionase: Sbal223_0099.
(4) N-Formimino-L-glutamate => N-Formyl-L-glutamate. Reaction R02286. No gene is listed for this step.
(5) N-Formyl-L-glutamate => L-Glutamate. Reaction R00525. No gene is listed for this step.
- Alternative to steps 4-5: N-Formimino-L-glutamate => L-Glutamate. N-Formimino-L-glutamate + H2O <=> L-Glutamate + Formamide (R02285, EC 3.5.3.8). Catalysed by formiminoglutamase: Sbal223_0446.

## Modules complete in this genome
- Histidine biosynthesis, PRPP => histidine (M00026)
- Histidine degradation, histidine => N-formiminoglutamate => glutamate (M00045)
